Glycolysis / Gluconeogenesis in Escherichia coli (strain ATCC 55124 / KO11)
Subsystem of Path2Models BMID000000142487, a genome-scale metabolic model of Escherichia coli (strain ATCC 55124 / KO11). It holds 48 reactions and 136 genes.
The model assigns no subsystems; reactions are grouped by the KEGG pathway of their KEGG reaction, so a group may be only a fragment of its pathway. Arrows are two-way because the pipeline did not curate directions.

reaction | equation | compartment | EC | gene rule | PMID
MNXR2184_i: D-fructose-1,6-bisphosphate D-glyceraldehyde-3-phosphate-lyase (glycerone-phosphate-forming) | D-fructofuranose 1,6-bisphosphate(4-) <=> D-glyceraldehyde 3-phosphate + glycerone phosphate | intracellular | 4.1.2.13 | KO11_08145 or KO11_12135 or MetaCyc_GI1Q_820_MONOMER | -
MNXR2549_i: D-glyceraldehyde-3-phosphate:NAD+ oxidoreductase (phosphorylating) | H(+) + NADH(2-) + 3-phosphonato-D-glyceroyl phosphate(4-) <=> D-glyceraldehyde 3-phosphate + NAD(+) + phosphate | intracellular | 1.2.1.12, 1.2.1.13, 1.2.1.59 | KO11_13830 or KO11_15315 or MetaCyc_GI1Q_2038_MONOMER or MetaCyc_GI1Q_2446_MONOMER | -
MNXR5115_i: D-glyceraldehyde-3-phosphate aldose-ketose-isomerase | glycerone phosphate <=> D-glyceraldehyde 3-phosphate | intracellular | 5.3.1.1 | KO11_02760 or MetaCyc_GI1Q_4491_MONOMER | -
MNXR2550_i: D-glyceraldehyde-3-phosphate:NADP+ oxidoreductase (phosphorylating) | H(+) + 3-phosphonato-D-glyceroyl phosphate(4-) + NADPH <=> NADP(+) + D-glyceraldehyde 3-phosphate + phosphate | intracellular | 1.2.1.13, 1.2.1.59 | KO11_13830 or KO11_15315 | -
MNXR8399_i: D-glyceraldehyde-3-phosphate:ferredoxin oxidoreductase | 2 H(+) + 3-phospho-D-glycerate + 2 reduced ferredoxin <=> 2 oxidized ferredoxin + H2O + D-glyceraldehyde 3-phosphate | intracellular | 1.2.7.5, 1.2.7.6 | - | -
MNXR56605_i: pyruvate:ferredoxin 2-oxidoreductase (CoA-acetylating) | H(+) + CO(2) + reduced ferredoxin + acetyl-CoA(4-) <=> CoA + oxidized ferredoxin + pyruvate | intracellular | 1.2.7.-, 1.2.7.1 | KO11_00545 or KO11_00550 or KO11_00555 or KO11_02575 or KO11_07115 or KO11_18240 or KO11_18280 or KO11_18320 or KO11_18360 or KO11_18400 or KO11_18440 or KO11_18480 or KO11_18520 or KO11_18560 or KO11_18600 or KO11_18640 or KO11_18680 or KO11_18720 or KO11_18760 or KO11_18800 or KO11_18840 or KO11_18880 or KO11_18920 or KO11_18960 or KO11_19000 or KO11_19655 or KO11_15725 or MetaCyc_GI1Q_2480_MONOMER | -
MNXR59103_i: pyruvate:thiamin diphosphate acetaldehydetransferase (decarboxylating) | H(+) + H(+) + pyruvate + Thiamine diphosphate <=> CO(2) + 2-Hydroxyethyl-ThPP | intracellular | 1.2.4.1, 2.2.1.6, 4.1.1.1 | KO11_00545 or KO11_00375 or KO11_00380 or KO11_03380 or KO11_03385 or KO11_03850 or KO11_03855 or KO11_00550 or KO11_00555 | -
MNXR59470_i: R03270 | H(+) + [Dihydrolipoyllysine-residue acetyltransferase] S-acetyldihydrolipoyllysine + Thiamine diphosphate <=> 2-Hydroxyethyl-ThPP + Enzyme N6-(lipoyl)lysine | intracellular | 1.2.4.1 | KO11_00545 or KO11_00550 or KO11_00555 | -
MNXR60456_i: enzyme N6-(dihydrolipoyl)lysine:NAD+ oxidoreductase | H(+) + NADH(2-) + Enzyme N6-(lipoyl)lysine <=> dihydrolipoylprotein + NAD(+) | intracellular | 1.8.1.4 | KO11_00555 or KO11_20120 or KO11_20125 or KO11_00545 or KO11_00550 | -
MNXR15075_i: acetyl-CoA:enzyme N6-(dihydrolipoyl)lysine S-acetyltransferase | dihydrolipoylprotein + acetyl-CoA(4-) <=> CoA + [Dihydrolipoyllysine-residue acetyltransferase] S-acetyldihydrolipoyllysine | intracellular | 2.3.1.12 | KO11_00550 or KO11_00545 or KO11_00555 | -
MNXR648_i: ethanol:NAD+ oxidoreductase | H(+) + NADH(2-) + acetaldehyde <=> ethanol + NAD(+) | intracellular | 1.1.1.1, 1.1.1.6, 1.1.1.71, 1.1.1.78 | KO11_04765 or KO11_16620 or KO11_18230 or KO11_18270 or KO11_18310 or KO11_18350 or KO11_18390 or KO11_18430 or KO11_18470 or KO11_18510 or KO11_18550 or KO11_18590 or KO11_18630 or KO11_18670 or KO11_18710 or KO11_18750 or KO11_18790 or KO11_18830 or KO11_18870 or KO11_18910 or KO11_18950 or KO11_18990 or KO11_21800 or KO11_10595 or MetaCyc_GI1Q_2659_MONOMER | -
MNXR649_i: Ethanol:NADP+ oxidoreductase | H(+) + NADPH + acetaldehyde <=> ethanol + NADP(+) | intracellular | 1.1.1.1, 1.1.1.184, 1.1.1.191, 1.1.1.2, 1.1.1.21, 1.1.1.215, 1.1.1.263, 1.1.1.265, 1.1.1.283, 1.1.1.71, 1.1.1.72, 1.1.1.79, 1.1.1.91 | KO11_04765 or KO11_10595 or KO11_16620 or KO11_18230 or KO11_18270 or KO11_18310 or KO11_18350 or KO11_18390 or KO11_18430 or KO11_18470 or KO11_18510 or KO11_18550 or KO11_18590 or KO11_18630 or KO11_18670 or KO11_18710 or KO11_18750 or KO11_18790 or KO11_18830 or KO11_18870 or KO11_18910 or KO11_18950 or KO11_18990 or KO11_21800 | -
MNXR59803_i: ethanol:cytochrome c oxidoreductase | 2 H(+) + 2 ferrocytochrome c + acetaldehyde <=> 2 ferricytochrome c + ethanol | intracellular | 1.1.2.8 | KO11_04765 or KO11_10595 or KO11_16620 or KO11_18230 or KO11_18270 or KO11_18310 or KO11_18350 or KO11_18390 or KO11_18430 or KO11_18470 or KO11_18510 or KO11_18550 or KO11_18590 or KO11_18630 or KO11_18670 or KO11_18710 or KO11_18750 or KO11_18790 or KO11_18830 or KO11_18870 or KO11_18910 or KO11_18950 or KO11_18990 or KO11_21800 | -
MNXR61040_i: ethanol:cytochrome c oxidoreductase | 2 H(+) + 2 a reduced cytochrome cL + acetaldehyde <=> ethanol + 2 Cytochrome cL | intracellular | 1.1.2.7 | KO11_04765 or KO11_10595 or KO11_16620 or KO11_18230 or KO11_18270 or KO11_18310 or KO11_18350 or KO11_18390 or KO11_18430 or KO11_18470 or KO11_18510 or KO11_18550 or KO11_18590 or KO11_18630 or KO11_18670 or KO11_18710 or KO11_18750 or KO11_18790 or KO11_18830 or KO11_18870 or KO11_18910 or KO11_18950 or KO11_18990 or KO11_21800 | -
MNXR3215_i: (S)-Lactate:NAD+ oxidoreductase | H(+) + NADH(2-) + pyruvate <=> (S)-lactate + NAD(+) | intracellular | 1.1.1.27 | KO11_04660 or MetaCyc_GI1Q_152_MONOMER or MetaCyc_GI1Q_3135_MONOMER | -
MNXR657_i: Acetaldehyde:NAD+ oxidoreductase | H2O + acetaldehyde + NAD(+) <=> 2 H(+) + NADH(2-) + acetate | intracellular | 1.17.1.4, 1.2.1.18, 1.2.1.19, 1.2.1.21, 1.2.1.22, 1.2.1.24, 1.2.1.28, 1.2.1.3, 1.2.1.31, 1.2.1.32, 1.2.1.36, 1.2.1.39, 1.2.1.41, 1.2.1.46, 1.2.1.47, 1.2.1.48, 1.2.1.5, 1.2.1.69, 1.2.1.8, 1.5.1.12 | MetaCyc_GI1Q_138_MONOMER or MetaCyc_GI1Q_1309_MONOMER or MetaCyc_GI1Q_2335_MONOMER or MetaCyc_GI1Q_2447_MONOMER or MetaCyc_GI1Q_2472_MONOMER or MetaCyc_GI1Q_2596_MONOMER | -
MNXR453_i: Acetate:CoA ligase (AMP-forming) | diphosphate(3-) + AMP + acetyl-CoA(4-) <=> CoA + acetate + ATP | intracellular | 6.2.1.1 | KO11_02020 or MetaCyc_GI1Q_4334_MONOMER | -
MNXR9724_i: Acetate:CoA ligase (ADP-forming) | CoA + acetate + ATP <=> acetyl-CoA(4-) + ADP + phosphate | intracellular | 6.2.1.13 | KO11_02020 or MetaCyc_GI1Q_1175_MONOMER | -
MNXR4383_i: ATP:oxaloacetate carboxy-lyase (transphosphorylating;phosphoenolpyruvate-forming) | CO(2) + ADP + phosphoenolpyruvate <=> ATP + oxaloacetate | intracellular | 4.1.1.49 | KO11_05785 or KO11_02550 or MetaCyc_GI1Q_344_MONOMER | -
MNXR55831_i: GTP:oxaloacetate carboxy-lyase (adding GTP;phosphoenolpyruvate-forming) | H(+) + oxaloacetate + GTP <=> CO(2) + GDP(2-) + phosphoenolpyruvate | intracellular | 4.1.1.32 | KO11_02550 or KO11_05785 | -
MNXR57656_i: ITP:oxaloacetate carboxy-lyase (adding ITP; phosphoenolpyruvate-forming) | H(+) + CO(2) + phosphoenolpyruvate + IDP <=> ITP(3-) + oxaloacetate | intracellular | 4.1.1.32, 4.1.1.49 | KO11_02550 or KO11_05785 | -
MNXR4545_i: ATP:pyruvate 2-O-phosphotransferase | pyruvate + ATP <=> H(+) + ADP + phosphoenolpyruvate | intracellular | 2.7.1.40 | KO11_13430 or KO11_14365 or KO11_10230 or KO11_14235 or MetaCyc_GI1Q_1957_MONOMER or MetaCyc_GI1Q_2141_MONOMER | -
MNXR1898_i: 2-phospho-D-glycerate hydro-lyase (phosphoenolpyruvate-forming) | H2O + phosphoenolpyruvate <=> 2-phospho-D-glycerate | intracellular | 4.2.1.11 | KO11_09070 or MetaCyc_GI1Q_1005_MONOMER | -
MNXR4195_i: 2-Phospho-D-glycerate 2,3-phosphomutase | 3-phospho-D-glycerate <=> 2-phospho-D-glycerate | intracellular | 5.4.2.1, 5.4.2.4 | KO11_04625 or KO11_20005 or KO11_23615 or MetaCyc_GI1Q_4834_MONOMER or MetaCyc_GI1Q_1545_MONOMER or MetaCyc_GI1Q_3993_MONOMER or MetaCyc_GI1Q_109_MONOMER | -
MNXR39694_i: ATP:D-fructose-6-phosphate 1-phosphotransferase | H(+) + D-fructofuranose 1,6-bisphosphate(4-) + ADP <=> ATP + beta-D-fructofuranose 6-phosphate(2-) | intracellular | 2.7.1.11 | KO11_02775 or KO11_14125 or KO11_02730 or KO11_22795 or MetaCyc_GI1Q_4494_MONOMER | -
MNXR39683_i: D-Fructose-1,6-bisphosphate 1-phosphohydrolase | H2O + D-fructofuranose 1,6-bisphosphate(4-) <=> beta-D-fructofuranose 6-phosphate(2-) + phosphate | intracellular | 3.1.3.11 | KO11_02730 or KO11_22795 or KO11_02775 or KO11_14125 or MetaCyc_GI1Q_4158_MONOMER or MetaCyc_GI1Q_810_MONOMER | -
MNXR35757_i: alpha-D-Glucose 6-phosphate ketol-isomerase | beta-D-fructofuranose 6-phosphate(2-) <=> alpha-D-glucose 6-phosphate(2-) | intracellular | 5.3.1.9 | KO11_02250 or MetaCyc_GI1Q_4380_MONOMER | -
MNXR15133_i: Protein-N(pai)-phosphohistidine:sugar N(pai)-phosphotransferase | 2 H(+) + alpha-D-glucose 6-phosphate(2-) + Protein histidine <=> D-glucopyranose + Protein N(pi)-phospho-L-histidine | intracellular | 2.7.1.69 | KO11_10725 or KO11_14645 or KO11_17215 | -
MNXR15929_i: Protein-N(pai)-phosphohistidine:sugar N(pai)-phosphotransferase | 2 H(+) + arbutin 6-phosphate + Protein histidine <=> hydroquinone O-beta-D-glucopyranoside + Protein N(pi)-phospho-L-histidine | intracellular | 2.7.1.69 | KO11_03445 or KO11_09440 or KO11_10725 | -
MNXR59641_i: Protein-N(pai)-phosphohistidine:sugar N(pai)-phosphotransferase | 2 H(+) + salicin-6-phosphate + Protein histidine <=> salicin + Protein N(pi)-phospho-L-histidine | intracellular | 2.7.1.69 | KO11_09440 or KO11_10725 | -
MNXR34277_i: alpha-D-Glucose 1-phosphate 1,6-phosphomutase | alpha-D-glucose 6-phosphate(2-) <=> alpha-D-glucose 1-phosphate(2-) | intracellular | 5.4.2.10, 5.4.2.2, 5.4.2.5, 5.4.2.6, 5.4.2.8 | KO11_20280 or MetaCyc_GI1Q_1782_MONOMER or MetaCyc_GI1Q_1798_MONOMER or MetaCyc_GI1Q_3246_MONOMER | -
MNXR35543_i: alpha-D-glucose-1-phosphate phosphohydrolase | H2O + alpha-D-glucose 1-phosphate(2-) <=> phosphate + alpha-D-glucose | intracellular | 3.1.3.10 | KO11_17710 | -
MNXR6549_i: D-glucose 1-epimerase | beta-D-glucose <=> alpha-D-glucose | intracellular | 5.1.3.3 | KO11_20000 or MetaCyc_GI1Q_1215_MONOMER or MetaCyc_GI1Q_2037_MONOMER or MetaCyc_GI1Q_4084_MONOMER or MetaCyc_GI1Q_4578_MONOMER or MetaCyc_GI1Q_3180_MONOMER | -
MNXR14890_i: ATP:alpha-D-glucose 6-phosphotransferase | H(+) + alpha-D-glucose 6-phosphate(2-) + ADP <=> ATP + alpha-D-glucose | intracellular | 2.7.1.1, 2.7.1.2 | KO11_10820 | -
MNXR14892_i: alpha-D-Glucose 6-phosphate phosphohydrolase | H2O + alpha-D-glucose 6-phosphate(2-) <=> phosphate + alpha-D-glucose | intracellular | 3.1.3.9 | KO11_10820 | -
MNXR14977_i: Polyphosphate:D-glucose 6-phosphotransferase | an oligophosphate + alpha-D-glucose <=> an oligophosphate + alpha-D-glucose 6-phosphate(2-) | intracellular | 2.7.1.63 | KO11_10820 | -
MNXR14975_i: Polyphosphate:D-glucose 6-phosphotransferase | beta-D-glucose + an oligophosphate <=> an oligophosphate + beta-D-glucose 6-phosphate(2-) | intracellular | 2.7.1.63 | KO11_10820 | -
MNXR31472_i: D-glucose-6-phosphate aldose-ketose-isomerase | beta-D-fructofuranose 6-phosphate(2-) <=> beta-D-glucose 6-phosphate(2-) | intracellular | 5.3.1.9 | KO11_02250 or MetaCyc_GI1Q_4380_MONOMER | -
MNXR5673_i: ATP:beta-D-glucose 6-phosphotransferase | H(+) + beta-D-glucose 6-phosphate(2-) + ADP <=> beta-D-glucose + ATP | intracellular | 2.7.1.1, 2.7.1.2 | KO11_10820 or MetaCyc_GI1Q_1362_MONOMER | -
MNXR18585_i: ADP:D-glucose 6-phosphotransferase | H(+) + AMP + beta-D-glucose 6-phosphate(2-) <=> beta-D-glucose + ADP | intracellular | 2.7.1.147 | KO11_10820 | -
MNXR6501_i: alpha-D-Glucose 6-phosphate ketol-isomerase | alpha-D-glucose 6-phosphate(2-) <=> beta-D-glucose 6-phosphate(2-) | intracellular | 5.1.3.15, 5.3.1.9 | KO11_02250 or KO11_13825 | -
MNXR15930_i: Arbutin 6-phosphate glucohydrolase | H2O + arbutin 6-phosphate <=> hydroquinone + beta-D-glucose 6-phosphate(2-) | intracellular | 3.2.1.86 | KO11_03650 or KO11_08260 or KO11_09435 or KO11_14065 or KO11_15500 | -
MNXR54928_i: Salicin 6-phosphate glucohydrolase | H2O + salicin-6-phosphate <=> salicyl alcohol + beta-D-glucose 6-phosphate(2-) | intracellular | 3.2.1.86 | KO11_03650 or KO11_08260 or KO11_09435 or KO11_14065 or KO11_15500 | -
MNXR18584_i: ADP:D-glucose 6-phosphotransferase | H(+) + AMP + alpha-D-glucose 6-phosphate(2-) <=> ADP + alpha-D-glucose | intracellular | 2.7.1.147 | KO11_10820 | -
MNXR35545_i: D-Glucose-1-phosphate:D-glucose-1-phosphate 6-phosphotransferase | alpha-D-glucose 1,6-bisphosphate(4-) + alpha-D-glucose <=> 2 alpha-D-glucose 1-phosphate(2-) | intracellular | 2.7.1.41 | KO11_17710 | -
MNXR39702_i: ADP:D-fructose-6-phosphate 1-phosphotransferase | H(+) + AMP + D-fructofuranose 1,6-bisphosphate(4-) <=> ADP + beta-D-fructofuranose 6-phosphate(2-) | intracellular | 2.7.1.146 | KO11_02730 or KO11_02775 or KO11_14125 or KO11_22795 | -
MNXR1775_i: 3-phospho-D-glycerate 1,2-phosphomutase | H(+) + 2,3-bisphosphonato-D-glycerate(5-) <=> 3-phosphonato-D-glyceroyl phosphate(4-) | intracellular | 5.4.2.1, 5.4.2.4 | MetaCyc_GI1Q_3181_MONOMER | -
MNXR4189_i: ATP:3-phospho-D-glycerate 1-phosphotransferase | 3-phosphonato-D-glyceroyl phosphate(4-) + ADP <=> 3-phospho-D-glycerate + ATP | intracellular | 2.7.2.3 | KO11_08140 or MetaCyc_GI1Q_819_MONOMER | -